Fischerella-sp-NIES-3754 (paromita98/RECONSTRUCTION-OF-GENOME-SCALE-METABOLIC-MODEL): D-galactosamine and N-acetyl-D-galactosamine degradation
Organism: an organism or community that the file does not name
5 reactions and 2 genes.

1. N-Acetyl-D-glucosamine-6-phosphate amidohydrolase (rxn01484_c0), EC 3.5.1.25, 3.5.1.80
   H2O + N-Acetyl-D-glucosamine 6-phosphate -> Acetate + D-Glucosamine phosphate  (cytosol)

2. N-Acetyl-D-galactosamine 6-phosphate amidohydrolase (rxn03504_c0), EC 3.5.1.25, 3.5.1.80
   H2O + N-Acetyl-D-galactosamine 6-phosphate <-> Acetate + D-Galactosamine 6-phosphate  (cytosol)

3. rxn11877 (rxn11877_c0), EC 5.3.1.-
   H2O + D-Galactosamine 6-phosphate -> H+ + NH3 + D-Tagatose 6-phosphate  (cytosol)

4. ATP:D-tagatose-6-phosphate 1-phosphotransferase (rxn02314_c0), EC 2.7.1.11
   ATP + D-Tagatose 6-phosphate -> H+ + ADP + D-Tagatose 1,6-biphosphate  (cytosol)
   Genes: NZ_AP017305_1_104814_105872 or NZ_AP017305_1_3705435_3704362

5. D-tagatose 1,6-bisphosphate D-glyceraldehyde-3-phosphate-lyase (glycerone-phosphate-forming) (rxn00787_c0), EC 4.1.2.40
   D-Tagatose 1,6-biphosphate <-> Glycerone-phosphate + Glyceraldehyde3-phosphate  (cytosol)

Genes: NZ_AP017305_1_104814_105872, NZ_AP017305_1_3705435_3704362